1765219.0 (lanl/friendlyNets), a genome-scale metabolic model of Bifidobacterium eulemuris: subsystems with one or two reactions
The model file names no subsystems; reactions are grouped by the subsystem or pathway that their identifiers have in BiGG, VMH, KEGG or MetaCyc, so a group may be only a fragment of its pathway.

S-adenosyl-L-methionine cycle I
1. S-ribosylhomocysteine lyase, EC 4.4.1.21
   S-Ribosylhomocysteine -> Homocysteine + 4-5-dihydroxy-2-3-pentanedione  (cytosol)
   Genes: QOL31815.1

(aminomethyl)phosphonate degradation
1. diphosphate phosphohydrolase, EC 3.6.1.1
   H2O + PPi -> 2 Phosphate + H+  (cytosol)
   Genes: QOL32062.1

Taurine and hypotaurine metabolism
1. ATP:acetate phosphotransferase, EC 2.7.2.1, 2.7.2.15
   Acetate + ATP <-> Acetylphosphate + ADP  (cytosol)
   Genes: QOL31428.1
2. acetyl-CoA:phosphate acetyltransferase, EC 2.3.1.8
   Phosphate + Acetyl-CoA <-> CoA + Acetylphosphate  (cytosol)
   Genes: QOL31427.1

2-deoxy-D-glucose 6-phosphate degradation
1. 2-deoxy-D-gluconate 3-dehydrogenase, EC 1.1.1.125
   2-Deoxy-D-gluconate + NAD <-> 3-Dehydro-2-deoxy-D-gluconate + NADH + H+  (cytosol)
   Genes: QOL31809.1 or QOL31038.1 or QOL33052.1

Inositol phosphate metabolism
1. 1D-myo-Inositol 1-phosphate phosphohydrolase, EC 3.1.3.25
   Inositol 1-phosphate + H2O -> L-Inositol + Phosphate  (cytosol)
   Genes: QOL31628.1
2. 1D-myo-Inositol 4-phosphate phosphohydrolase, EC 3.1.3.25
   Inositol 4-phosphate + H2O -> Phosphate + L-Inositol  (cytosol)
   Genes: QOL31628.1

sporopollenin precursors biosynthesis
1. lauroyl-CoA hydrolase, EC 3.1.2.2
   Lauroyl-CoA + H2O -> CoA + H+ + ddca  (cytosol)
   Genes: QOL32754.1

Phenylalanine metabolism
1. acetaldehyde:NAD+ oxidoreductase (CoA-acetylating), EC 1.2.1.10
   Acetaldehyde + NAD + CoA <-> NADH + Acetyl-CoA + H+  (cytosol)
   Genes: QOL32229.1 or QOL32879.1 or QOL31954.1 or QOL31954.1
2. L-Phenylalanine:2-oxoglutarate aminotransferase, EC 2.6.1.1, 2.6.1.5, 2.6.1.57
   2-Oxoglutarate + L-Phenylalanine <-> L-Glutamate + Phenylpyruvate  (cytosol)
   Genes: QOL33227.1 or QOL31104.1 or QOL31379.1 or QOL32886.1 or (QOL31977.1 and QOL32929.1)

Fatty Acid Degradation
1. Acetyl-CoA:acetyl-CoA C-acetyltransferase, EC 2.3.1.9
   2 Acetyl-CoA <-> Acetoacetyl-CoA + CoA  (cytosol)
   Genes: QOL31412.1

Phosphonate and phosphinate metabolism
1. (2-Aminoethyl)phosphonate:pyruvate aminotransferase, EC 2.6.1.37
   Ciliatine + Pyruvate <-> L-Alanine + Phosphonoacetaldehyde  (cytosol)
   Genes: QOL31786.1
2. 2-Phosphonoacetaldehyde phosphonohydrolase, EC 3.11.1.1
   Phosphonoacetaldehyde + H2O -> Phosphate + H+ + Acetaldehyde  (cytosol)
   Genes: QOL31787.1

L-lysine biosynthesis I
1. L-Aspartate-4-semialdehyde hydro-lyase (adding pyruvate and cyclizing), EC 4.2.1.52
   L-Aspartate4-semialdehyde + Pyruvate -> Dihydrodipicolinate + 2 H2O + H+  (cytosol)
   Genes: QOL32742.1

glycerol degradation I
1. glycerol transport in/out via diffusion reversible
   Glycerol [cytosol] <-> Glycerol [extracellular space]
   Genes: QOL33170.1

Riboflavin metabolism
1. ATP:riboflavin 5'-phosphotransferase, EC 2.7.1.26
   Riboflavin + ATP -> FMN + ADP + H+  (cytosol)
   Genes: QOL31913.1
2. ATP:FMN adenylyltransferase, EC 2.7.7.2
   ATP + FMN -> FAD + PPi  (cytosol)
   Genes: QOL31913.1

1,3-propanediol biosynthesis (engineered)
1. D-glucose transport in via proton symport
   D-Glucose [extracellular space] + H+ [extracellular space] <-> D-Glucose [cytosol] + H+ [cytosol]
   Genes: QOL31164.1

Pyruvate metabolism
1. phosphate:oxaloacetate carboxy-lyase (adding phosphate;phosphoenolpyruvate-forming), EC 4.1.1.31
   Oxaloacetate + Phosphate + H+ <-> H2O + CO2 + Phosphoenolpyruvate  (cytosol)
   Genes: QOL32294.1
2. Acetyl-CoA:formate C-acetyltransferase, EC 2.3.1.54
   Acetyl-CoA + Formate -> CoA + Pyruvate  (cytosol)
   Genes: QOL31113.1

Lipoic acid metabolism
1. ATP:lipoate adenylyltransferase, EC 2.7.7.63
   Lipoate + ATP -> Lipoyl-AMP + PPi  (cytosol)
   Genes: QOL32721.1
2. ATP:lipoate adenylyltransferase, EC 2.7.7.63
   (R)-Lipoic acid + ATP -> PPi + Lipoyl-AMP  (cytosol)
   Genes: QOL32721.1

Aminoacyl-tRNA biosynthesis
1. L-Proline:tRNA(Pro) ligase (AMP-forming), EC 6.1.1.15
   tRNA(Pro) + ATP + L-Proline -> L-Prolyl-tRNA(Pro) + PPi + AMP + 2 H+  (cytosol)
   Genes: QOL32779.1

Butanoate metabolism
1. rxn02527, EC 1.1.1.-
   Butanal + NADH + H+ <-> n-Butanol + NAD  (cytosol)
   Genes: QOL32887.1
2. Acetoacetate:CoA ligase (AMP-forming), EC 6.2.1.16
   ATP + CoA + Acetoacetate -> PPi + AMP + H+ + Acetoacetyl-CoA  (cytosol)
   Genes: QOL31239.1 or QOL31386.1 or QOL32630.1 or QOL31383.1

Fructose and mannose metabolism
1. D-Fructose 1-phosphate D-glyceraldehyde-3-phosphate-lyase, EC 4.1.2.13
   D-fructose-1-phosphate <-> D-Glyceraldehyde + Glycerone-phosphate  (cytosol)
   Genes: QOL32213.1
2. D-Glucitol:NAD+ 2-oxidoreductase, EC 1.1.1.124, 1.1.1.138, 1.1.1.14
   Sorbitol + NAD <-> NADH + H+ + D-Fructose  (cytosol)
   Genes: QOL31961.1

glycerol degradation V
1. Phosphoenolpyruvate:glycerone phosphotransferase, EC 2.7.1.121
   Phosphoenolpyruvate + Glycerone <-> Pyruvate + Glycerone-phosphate  (cytosol)
   Genes: QOL32494.1

Glutathione metabolism
1. L-cysteinylglycine dipeptidase, EC 3.4.11.1, 3.4.11.2, 3.4.11.23
   H2O + Cys-Gly <-> Glycine + L-Cysteine  (cytosol)
   Genes: QOL32744.1 or QOL32783.1

heterolactic fermentation
1. rxn11040, EC 1.1.1.343, 1.1.1.44
   6-Phospho-D-gluconate + NAD -> NADH + CO2 + D-Ribulose5-phosphate  (cytosol)
   Genes: QOL31743.1 or QOL31811.1

ATP biosynthesis
1. F(1)-ATPase, EC 3.6.3.14, 7.1.2.2
   ADP [cytosol] + Phosphate [cytosol] + 4 H+ [extracellular space] <-> H2O [cytosol] + ATP [cytosol] + 3 H+ [cytosol]
   Genes: QOL33165.1 or QOL32056.1 or (QOL32054.1 and QOL32051.1 and QOL32052.1 and QOL32050.1 and QOL32053.1) or QOL32055.1
2. coupling factors (F0, F1 and CF1), EC 3.6.3.14, 7.1.2.2
   ADP [cytosol] + Phosphate [cytosol] + 4 H+ [extracellular space] -> H2O [cytosol] + ATP [cytosol] + 3 H+ [cytosol]

Tyrosine metabolism
1. 4-fumarylacetoacetate fumarylhydrolase, EC 3.7.1.2
   Acetoacetate + H+ + Fumarate <-> Fumarylacetoacetate + H2O  (cytosol)
   Genes: QOL32122.1

D-Alanine metabolism
1. alanine racemase, EC 5.1.1.1
   L-Alanine <-> D-Alanine  (cytosol)
   Genes: QOL31807.1
2. D-AlanineD-Alanine ligase (ADP-forming), EC 6.3.2.4
   ATP + 2 D-Alanine -> ADP + Phosphate + H+ + Ala-Ala  (cytosol)
   Genes: QOL32040.1

Glyoxylate and dicarboxylate metabolism
1. 4-hydroxy-2-oxoglutarate glyoxylate-lyase (pyruvate-forming), EC 4.1.3.16, 4.1.3.42
   4-Hydroxy-2-oxoglutarate <-> Pyruvate + Glyoxalate  (cytosol)
   Genes: (QOL31899.1 or QOL33036.1) and (QOL31899.1 or QOL33036.1)
2. 2-Phosphoglycolate phosphohydrolase, EC 3.1.3.18
   2-Phosphoglycolate + H2O -> Glycolate + Phosphate  (cytosol)
   Genes: QOL31339.1

Biosynthesis of unsaturated fatty acids
1. Stearoyl-CoA hydrolase, EC 3.1.2.2
   strcoa + H2O -> CoA + H+ + ocdca  (cytosol)
   Genes: QOL32754.1

enterobacterial common antigen biosynthesis
1. UDP-N-acetyl-D-glucosamine:undecaprenyl-phosphate N-acetyl-D-glucosamine phosphotransferase, EC 2.7.8.33
   UDP-N-acetylglucosamine + Undecaprenylphosphate <-> Undecaprenyl diphospho N-acetyl-glucosamine + UMP  (cytosol)
   Genes: QOL32772.1

aerobic respiration I (cytochrome c)
1. fumarate reductase complex (i.e. FRD, involved in anaerobic respiration, repressed in aerobic respiration), EC 1.3.5.1, 1.3.99.1
   Succinate + Ubiquinone-8 <-> Fumarate + Ubiquinol-8  (cytosol)
   Genes: QOL31138.1 or QOL31139.1

Fatty acid elongation
1. Palmitoyl-CoA hydrolase, EC 3.1.2.2, 3.1.2.22
   H2O + Palmitoyl-CoA -> CoA + H+ + Palmitate  (cytosol)
   Genes: QOL32754.1

Benzoate degradation
1. 4-Carboxymuconolactone carboxy-lyase, EC 4.1.1.44
   4-Carboxymuconolactone + H+ -> 3-oxoadipate-enol-lactone + CO2  (cytosol)
   Genes: QOL31414.1 or QOL31106.1 or QOL33092.1

long-chain fatty acid activation
1. acyl-coenzyme A ligase, EC 6.2.1.3
   ATP + CoA + ocdca -> PPi + AMP + H+ + strcoa  (cytosol)
   Genes: QOL31239.1 or QOL31386.1 or QOL32630.1 or QOL31383.1
2. acyl-coenzyme A ligase, EC 6.2.1.3
   ATP + CoA + Myristic acid -> PPi + AMP + H+ + Myristoyl-CoA  (cytosol)
   Genes: QOL31239.1 or QOL31386.1 or QOL32630.1 or QOL31383.1

beta-Alanine metabolism
1. 3-aminopropanal:NAD+ oxidoreductase, EC 1.2.1.-, 1.2.1.19, 1.2.1.3
   beta-Alanine + NADH + 2 H+ <-> 3-Aminopropanal + H2O + NAD  (cytosol)
   Genes: QOL32011.1 or QOL31762.1

Aminobenzoate degradation
1. 4-Nitrophenyl phosphate phosphohydrolase, EC 3.1.3.1, 3.1.3.2, 3.1.3.41
   4-Nitrophenyl phosphate + H2O -> PNP + Phosphate  (cytosol)
   Genes: QOL31543.1

superpathway of histidine, purine, and pyrimidine biosynthesis
1. (S)-dihydroorotate:quinone oxidoreductase, EC 1.3.3.1, 1.3.5.2
   S-Dihydroorotate + Ubiquinone-8 -> Orotate + Ubiquinol-8  (cytosol)
   Genes: QOL32519.1

superpathway of purine nucleotides de novo biosynthesis II
1. glycinamide ribonucleotide transformylase, EC 2.1.2.-
   ATP + Formate + GAR -> ADP + Phosphate + H+ + N-Formyl-GAR  (cytosol)
   Genes: QOL31742.1

pentose phosphate pathway (oxidative branch) I
1. D-glucose-6-phosphate:NADP+ 1-oxidoreductase, EC 1.1.1.363, 1.1.1.49
   NADP + D-glucose-6-phosphate <-> NADPH + H+ + 6-phospho-D-glucono-1-5-lactone  (cytosol)
   Genes: QOL31752.1

pyruvate fermentation to acetate and lactate I
1. pyruvate:NAD+ 2-oxidoreductase (CoA-acetylating), EC 1.2.1.-, 1.2.1.M10, 1.2.4.1
   NAD + CoA + Pyruvate -> NADH + CO2 + Acetyl-CoA  (cytosol)
   Genes: QOL31572.1

methylerythritol phosphate pathway I
1. rxn43581_c0, EC 1.17.7.3
   Oxidized-flavodoxins + H2O + 1-Hydroxy-2-methyl-2-butenyl 4-diphosphate <-> Reduced-flavodoxins + 2 H+ + 2-C-methyl-D-erythritol2-4-cyclodiphosphate  (cytosol)
   Genes: QOL32904.1

glucosylglycerate biosynthesis I
1. alpha-D-glucosyl-3-phospho-D-glycerate phosphohydrolase, EC 3.1.3.85
   (2R)-2-(alpha-D-Glucopyranosyloxy)-3-(phosphonooxy)propanoate + H2O <-> (2R)-2-(alpha-D-glucopyranosyloxy)-3-hydroxypropanoate + Phosphate  (cytosol)
   Genes: QOL31408.1

superpathway of fucose and rhamnose degradation
1. RXN0-5298, EC 5.1.3.-, 5.1.3.29
   6-deoxy-alpha-L-galactopyranose <-> 6-deoxy-beta-L-galactopyranose  (cytosol)
   Genes: QOL32016.1

glycogen degradation I
1. maltodextrin phosphorylase, EC 2.4.1.1
   Phosphate + Maltotetraose -> Glucose-1-phosphate + Amylotriose  (cytosol)
   Genes: QOL32282.1

Lysine degradation
1. 6-Amino-2-oxohexanoate cyclation
   2-Oxo-6-aminocaproate -> delta1-Piperideine-2-carboxylate + H2O + H+  (cytosol)

Tryptophan metabolism
1. rxn02989
   2-Amino-3-carboxymuconate semialdehyde -> Quinolinate + H2O  (cytosol)

L-lysine degradation VII
1. RXN-8243
   H2O2 + 2-Oxo-6-aminocaproate -> 5-Aminopentanoate + H2O + CO2  (cytosol)

poly(ribitol phosphate) wall teichoic acid biosynthesis I (B. subtilis)
1. UDP-N-acetyl-D-mannosamine:N-acetyl-beta-D-glucosaminyldiphosphoundecaprenol beta-1,4-N-acetylmannosaminyltransferase, EC 2.4.1.187
   UDP-N-acetyl-D-mannosamine + Undecaprenyl diphospho N-acetyl-glucosamine -> N-Acetyl-beta-D-mannosaminyl-1,4-N-acetyl-D- glucosaminyldiphosphoundecaprenol + UDP  (cytosol)

rubber biosynthesis
1. Farnesyl diphosphate:Isopentenyl diphosphate farnesyl cistransferase, EC 2.5.1.-
   Isopentenyldiphosphate + Farnesyldiphosphate -> trans,trans,cis-Geranylgeranyl diphosphate + PPi + H+  (cytosol)

L-histidine degradation V
1. rxn45106_c0, EC 2.6.1.58
   Pyruvate + L-Histidine -> L-Alanine  (cytosol)

cyanophycin metabolism
1. CphA (ambiguous), EC 6.3.2.29
   [L-4-(L-arginin-2-N-yl)aspartic acid]n + ATP + L-Aspartate -> Cyanophycin-aspartate + ADP + Phosphate  (cytosol)
2. cyanophycin synthase (L-arginine-adding), EC 6.3.2.30
   ATP + L-Arginine + Cyanophycin-aspartate -> ADP + Phosphate + [L-4-(L-arginin-2-N-yl)aspartic acid]n  (cytosol)

sulfide oxidation III (persulfide dioxygenase)
1. S-sulfanylglutathione:oxygen oxidoreductase
   S-Sulfanylglutathione + O2 -> (2S)-2-azaniumyl-5-{[(2R)-1-[(carboxylatomethyl)amino]-1-oxo-3-(sulfinatosulfanyl)propan-2-yl]amino}-5-oxopentanoate + H+  (cytosol)
2. rxn41401_c0
   H2O + (2S)-2-azaniumyl-5-{[(2R)-1-[(carboxylatomethyl)amino]-1-oxo-3-(sulfinatosulfanyl)propan-2-yl]amino}-5-oxopentanoate -> GSH + Sulfite  (cytosol)

sulfur oxidation II (Fe+3-dependent)
1. R08677, EC 1.13.11.18
   GSH + S -> S-Sulfanylglutathione  (cytosol)